One subsystem of iEaed (maureencarey/paradigm), a genome-scale metabolic model of an organism or community that the file does not name: 24 reactions and 7 genes.
The model file names no subsystems; reactions are grouped by the subsystem or pathway that their identifiers have in BiGG, VMH, KEGG or MetaCyc, so a group may be only a fragment of its pathway.

1. Hexokinase (D-glucose:ATP), EC 2.7.1.1, 2.7.1.2
   ATP + D-Glucose → ADP + D-Glucose 6-phosphate + H+  (cytoplasm)

2. Glucose-6-phosphate isomerase, EC 5.3.1.9
   D-Glucose 6-phosphate → D-Fructose 6-phosphate  (cytoplasm)

3. Phosphofructokinase, EC 2.7.1.11
   ATP + D-Fructose 6-phosphate → ADP + D-Fructose 1,6-bisphosphate + H+  (cytoplasm)

4. Alcohol dehydrogenase (ethanol, NADP), EC 1.1.1.184, 1.1.1.1, 1.1.1.2, 1.1.1.21, 1.1.1.71
   Ethanol + NADP+ → Acetaldehyde + H+ + NADPH  (cytoplasm)

5. Phosphoglucomutase, EC 5.4.2.5, 5.4.2.2
   D-Glucose 1-phosphate → Alpha-D-glucose 6 phosphate  (cytoplasm)

6. Glucose 6 phosphate isomerase, EC 5.3.1.9
   Beta D glucose 6 phosphate → D-Fructose 6-phosphate  (cytoplasm)
   Genes: EDEG_00087

7. Glucose-6-phosphate isomerase (g6p-B), EC 5.3.1.9
   Beta D glucose 6 phosphate → Beta-D-Fructose 6-phosphate  (cytoplasm)
   Genes: EDEG_00087

8. Phosphofructokinase, EC 2.7.1.11
   ATP + Beta-D-Fructose 6-phosphate → ADP + Beta-D-Fructose 1,6-bisphosphate + H+  (cytoplasm)
   Genes: EDEG_01420

9. Fructose-bisphosphate aldolase, flagellar, EC 4.1.2.13
   Beta-D-Fructose 1,6-bisphosphate → Dihydroxyacetone phosphate + Glyceraldehyde 3-phosphate  (cytoplasm)

10. Triose-phosphate isomerase, EC 5.3.1.1
   Dihydroxyacetone phosphate → Glyceraldehyde 3-phosphate  (cytoplasm)

11. Glyceraldehyde-3-phosphate dehydrogenase, EC 1.2.1.12, 1.2.1.59
   Glyceraldehyde 3-phosphate + NAD+ + Phosphate → 3-Phospho-D-glyceroyl phosphate + H+ + NADH  (cytoplasm)

12. Diphosphoglyceromutase, EC 5.4.2.4
   3-Phospho-D-glyceroyl phosphate → 2 3 Disphospho D glycerate + H+  (cytoplasm)

13. Glyceraldehyde-3-phosphate dehydrogenase (NAD(P)+) (phosphorylating), EC 1.2.1.59, 1.2.1.13
   3-Phospho-D-glyceroyl phosphate + H+ + NADPH → Glyceraldehyde 3-phosphate + NADP+ + Phosphate  (cytoplasm)
   Genes: EDEG_03190

14. Fructose-bisphosphate aldolase, EC 4.1.2.13
   Beta-D-Fructose 1,6-bisphosphate → Dihydroxyacetone phosphate + Glyceraldehyde 3-phosphate  (cytoplasm)

15. Fructose-bisphosphate aldolase, mitochondria, EC 4.1.2.13
   Beta-D-Fructose 1,6-bisphosphate → Dihydroxyacetone phosphate + Glyceraldehyde 3-phosphate  (cytoplasm)

16. Glucose-1-phosphate adenylyltransferase, EC 2.7.7.27
   ATP + D-Glucose 1-phosphate + H+ → ADPglucose + Diphosphate  (cytoplasm)
   Genes: EDEG_01923 or EDEG_02463

17. Sn-Glycerol-3-phosphate:NAD+ 2-oxidoreductase Glycerophospholipid metabolism EC:1.1.1.8, EC 1.1.1.94
   Glycerol 3-phosphate + NAD+ → Dihydroxyacetone phosphate + H+ + NADH  (cytoplasm)
   Genes: EDEG_02000

18. Pyruvate kinase, EC 2.7.1.40
   ADP + H+ + Phosphoenolpyruvate → ATP + Pyruvate  (cytoplasm)

19. Pyruvate dehydrogenase, EC 2.3.1.12, 1.8.1.4, 1.2.4.1, 1.2.1.51
   CoA + NAD+ + Pyruvate → Acetyl-CoA + CO2 + NADH  (cytoplasm)

20. Enolase, EC 4.2.1.11
   D-Glycerate 2-phosphate → H2O + Phosphoenolpyruvate  (cytoplasm)

21. Phosphoglycerate mutase, EC 5.4.2.1, 5.4.2.12, 5.4.2.11
   D-Glycerate 2-phosphate → 3-Phospho-D-glycerate  (cytoplasm)

22. Phosphoglycerate kinase, EC 2.7.2.3
   3-Phospho-D-glycerate + ATP → 3-Phospho-D-glyceroyl phosphate + ADP  (cytoplasm)

23. Phosphoglycerate mutase, flagellar, EC 5.4.2.1, 5.4.2.12, 5.4.2.11
   3-Phospho-D-glycerate → D-Glycerate 2-phosphate  (cytoplasm)
   Genes: EDEG_03034

24. Phosphoglycerate mutase, mitochondria, EC 5.4.2.1, 5.4.2.12, 5.4.2.11
   3-Phospho-D-glycerate → D-Glycerate 2-phosphate  (cytoplasm)
   Genes: EDEG_03034

Genes: EDEG_00087, EDEG_01923, EDEG_02463, EDEG_03190, EDEG_02000, EDEG_01420, EDEG_03034

Subsystem: Glycolysis / Gluconeogenesis